Cardiolipin Biosynthesis CL(a-13:0/18:2(9Z,11Z)/i-19:0/i-16:0)[rac] (SMP0406851)

Organism: Mus musculus
Category: Metabolite Pathway / Metabolic

Reactions among these elements:
1. Dihydroxyacetone phosphate + NADH => Glycerol 3-phosphate + NAD; catalyst: Glycerol-3-phosphate dehydrogenase [NAD(+)], cytoplasmic (Gpd1)
2. Anteisotridecanoyl-CoA + Glycerol 3-phosphate => Coenzyme A + LysoPA(a-13:0/0:0); catalyst: Glycerol-3-phosphate acyltransferase
3. LysoPA(a-13:0/0:0) + (9Z,11Z)-Octadecadienoyl-CoA => PA(a-13:0/18:2(9Z,11Z)) + Coenzyme A; catalyst: 1-Acyl-sn-glycerol-3-phosphate acyltransferase epsilon
4. Cytidine triphosphate + PA(a-13:0/18:2(9Z,11Z)) => Pyrophosphate + CDP-DG(a-13:0/18:2(9Z,11Z)); catalyst: Phosphatidate cytidylyltransferase 2
5. CDP-DG(a-13:0/18:2(9Z,11Z)) + Glycerol 3-phosphate => PGP(a-13:0/18:2(9Z,11Z)) + Cytidine monophosphate; catalyst: CDP-diacylglycerol--glycerol-3-phosphate 3-phosphatidyltransferase, mitochondrial

Proteins:
Glycerol-3-phosphate dehydrogenase [NAD(+)], cytoplasmic (Gpd1, P13707); Glycerol-3-phosphate dehydrogenase [NAD(+)], cytoplasmic (Gpd1, Q5DTS5); 1-Acyl-sn-glycerol-3-phosphate acyltransferase epsilon (Agpat5, Q9D1E8); 1-acyl-sn-glycerol-3-phosphate acyltransferase epsilon (Agpat5, Q8CGN6); Phosphatidate cytidylyltransferase 2 (Cds2, Q99L43); Phosphatidate cytidylyltransferase 2 (Cds2, Q6NSU1); CDP-diacylglycerol--glycerol-3-phosphate 3-phosphatidyltransferase, mitochondrial (Pgs1, Q8BHF7); CDP-diacylglycerol--glycerol-3-phosphate 3-phosphatidyltransferase, mitochondrial (Pgs1, Q8R4R7); Phosphatidylglycerophosphatase and protein-tyrosine phosphatase 1 (Ptpmt1, Q66GT5); Phosphatidylglycerophosphatase and protein-tyrosine phosphatase 1 (Ptpmt1, Q9D622); Glycerol-3-phosphate acyltransferase; Cardiolipin synthase

Genes in the diagram:
Gpam, Crls1

Metabolites:
(9Z,11Z)-Octadecadienoyl-CoA; Anteisotridecanoyl-CoA; CDP-DG(a-13:0/18:2(9Z,11Z)); CDP-DG(i-19:0/i-16:0); Coenzyme A; Cytidine monophosphate; Cytidine triphosphate; Dihydroxyacetone phosphate; Glycerol 3-phosphate; Hydrogen Ion; LysoPA(a-13:0/0:0); NAD; NADH; PA(a-13:0/18:2(9Z,11Z)); PG(16:0/16:0); PGP(a-13:0/18:2(9Z,11Z)); Phosphate; Pyrophosphate; Water

Description:
Cardiolipin (CL) is an important component of the inner mitochondrial membrane where it constitutes about 20% of the total lipid composition. It is essential for the optimal function of numerous enzymes that are involved in mitochondrial energy metabolism (Wikipedia). Cardiolipin biosynthesis occurs mainly in the mitochondria, but there also exists an alternative synthesis route for CDP-diacylglycerol that takes place in the endoplasmic reticulum. This second route may supplement this pathway. All membrane-localized enzymes are coloured dark green in the image. First, dihydroxyacetone phosphate (or glycerone phosphate) from glycolysis is used by the cytosolic enzyme glycerol-3-phosphate dehydrogenase [NAD(+)] to synthesize sn-glycerol 3-phosphate. Second, the mitochondrial outer membrane enzyme glycerol-3-phosphate acyltransferase esterifies an acyl-group to the sn-1 position of sn-glycerol 3-phosphate to form 1-acyl-sn-glycerol 3-phosphate (lysophosphatidic acid or LPA). Third, the enzyme 1-acyl-sn-glycerol-3-phosphate acyltransferase converts LPA into phosphatidic acid (PA or 1,2-diacyl-sn-glycerol 3-phosphate) by esterifying an acyl-group to the sn-2 position of the glycerol backbone. PA is then transferred to the inner mitochondrial membrane to continue cardiolipin synthesis. Fourth, magnesium-dependent phosphatidate cytidylyltransferase catalyzes the conversion of PA into CDP-diacylglycerol. Fifth, CDP-diacylglycerol--glycerol-3-phosphate 3-phosphatidyltransferase synthesizes phosphatidylglycerophosphate (PGP). Sixth, phosphatidylglycerophosphatase and protein-tyrosine phosphatase dephosphorylates PGP to form phosphatidylglycerol (PG). Last, cardiolipin synthase catalyzes the synthesis of cardiolipin by transferring a phosphatidyl group from a second CDP-diacylglycerol to PG. It requires a divalent metal cation cofactor.

References:
PMID 3027100, PMID 3755721, PMID 3015943, PMID 1721057, PMID 16682971, PMID 16141072